BY (cumbof/muODE): FUCDEGRA-NP
Organism: an organism or community that the file does not name
4 reactions and 1 gene.

1. 1,2-Ethanediol:NAD+ oxidoreductase (rxn01305_c0), EC 1.1.1.77
   NAD + 1,2-Ethanediol <=> H+ + NADH + Glycolaldehyde  (cytosol)
   Genes: CM170637_1_3804

2. Propane-1,2-diol:NAD+ oxidoreductase (rxn01615_c0), EC 1.1.1.77
   NAD + 1,2-Propanediol <=> H+ + NADH + L-Lactaldehyde  (cytosol)
   Genes: CM170637_1_3804

3. (S)-Propane-1,2-diol:NAD+ oxidoreductase (rxn15317_c0), EC 1.1.1.77
   NAD + (2S)-propane-1,2-diol <=> H+ + NADH + L-Lactaldehyde  (cytosol)
   Genes: CM170637_1_3804

4. (R)-Propane-1,2-diol:NAD+ oxidoreductase (rxn02209_c0), EC 1.1.1.77
   NAD + (R)-1,2-Propanediol <=> H+ + NADH + D-Lactaldehyde  (cytosol)
   Genes: CM170637_1_3804